Pathway: Naphthalene degradation - Rhodopseudomonas palustris DX-1
KEGG pathway rpx00626
Organism: Rhodopseudomonas palustris DX-1 (Prokaryotes > Bacteria > Alphaproteobacteria > Rhodopseudomonas)
Genes are placed on KEGG's reference pathway by orthology. The organism may not use every step.
Only part of this genome's gene assignments is listed here.
Class: Metabolism > Xenobiotics biodegradation and metabolism

Reactions:
  1-Hydroxymethylnaphthalene => 1-Naphthaldehyde. 1-Hydroxymethylnaphthalene + NAD+ <=> 1-Naphthaldehyde + NADH + H+ (R06917, EC 1.1.1.1). Catalysed by S-(hydroxymethyl)glutathione dehydrogenase / alcohol dehydrogenase: Rpdx1_1429, Rpdx1_3551; alcohol dehydrogenase, propanol-preferring: Rpdx1_0211, Rpdx1_1695, Rpdx1_2360.
  (2-Naphthyl)methanol => 2-Naphthaldehyde. (2-Naphthyl)methanol + NAD+ <=> 2-Naphthaldehyde + NADH + H+ (R06927, EC 1.1.1.1). Catalysed by S-(hydroxymethyl)glutathione dehydrogenase / alcohol dehydrogenase: Rpdx1_1429, Rpdx1_3551; alcohol dehydrogenase, propanol-preferring: Rpdx1_0211, Rpdx1_1695, Rpdx1_2360.
